One subsystem of 180_genome (pavan-kumar-s/community_modelling), a genome-scale metabolic model of an organism or community that the file does not name: 40 reactions and 5 genes.

reaction | equation | compartment | EC | gene rule | PMID
Dodecanoyl-[acyl-carrier protein]:malonyl-CoA C-acyltransferase(decarboxylating, oxoacyl- and enoyl-reducing) | H+ + NADH + (2E)-Dodecenoyl-[acp] → NAD + Dodecanoyl-ACP | cytosol | 1.3.1.9 | NODE_1_1959198_1960124 or NODE_1_787813_786908 | -
dodecanoyl-[acyl-carrier-protein]:malonyl-[acyl-carrier-protein] C-acyltransferase (decarboxylating) | H+ + Dodecanoyl-ACP + Malonyl-acyl-carrierprotein- → CO2 + 3-oxotetradecanoyl-acp + ACP | cytosol | 2.3.1.179, 2.3.1.41 | NODE_1_1959198_1960124 or NODE_1_787813_786908 or NODE_1_789092_788139 | -
Dodecanoyl-[acyl-carrier-protein] hydrolase | H2O + Dodecanoyl-ACP → H+ + ACP + ddca | cytosol | 3.1.2.21 | NODE_1_920114_917949 | -
(3R)-3-Hydroxybutanoyl-[acyl-carrier-protein] hydro-lyase | (R)-3-Hydroxybutanoyl-[acyl-carrier protein] → H2O + But-2-enoyl-[acyl-carrier protein] | cytosol | 4.2.1.59, 4.2.1.58, 4.2.1.60, 4.2.1.61 | - | -
Butyryl-[acyl-carrier protein]:malonyl-CoA C-acyltransferase(decarboxylating, oxoacyl- and enoyl-reducing) | H+ + NADH + But-2-enoyl-[acyl-carrier protein] → NAD + Butyryl-ACP | cytosol | 1.3.1.9 | NODE_1_1959198_1960124 or NODE_1_787813_786908 | -
butyryl-[acyl-carrier protein]:malonyl-[acyl-carrier-protein] C-acyltransferase (decarboxylating) | H+ + Butyryl-ACP + Malonyl-acyl-carrierprotein- → CO2 + 3-Oxohexanoyl-[acp] + ACP | cytosol | 2.3.1.179, 2.3.1.41 | NODE_1_1959198_1960124 or NODE_1_787813_786908 or NODE_1_789092_788139 | -
3-hydroxyacyl-[acyl-carrier-protein] dehydratase (n-C4:0) | (R)-3-Hydroxyacyl-[acyl-carrier protein] ⇌ H2O + But-2-enoyl-[acyl-carrier protein] | cytosol | 4.2.1.59, 4.2.1.58, 4.2.1.60, 4.2.1.61 | - | -
(3R)-3-Hydroxybutanoyl-[acyl-carrier-protein] hydro-lyase | D-3-Hydroxyhexanoyl-[acp] ⇌ H2O + (2E)-Hexenoyl-[acp] | cytosol | 2.3.1.85, 2.3.1.86 | NODE_1_1959198_1960124 or NODE_1_787813_786908 | -
Hexanoyl-[acyl-carrier protein]:malonyl-CoA C-acyltransferase(decarboxylating, oxoacyl- and enoyl-reducing) | H+ + NADH + (2E)-Hexenoyl-[acp] → NAD + Hexanoyl-ACP | cytosol | 1.3.1.9 | NODE_1_1959198_1960124 or NODE_1_787813_786908 | -
hexanoyl-[acyl-carrier protein]:malonyl-[acyl-carrier-protein] C-acyltransferase (decarboxylating) | H+ + Hexanoyl-ACP + Malonyl-acyl-carrierprotein- → CO2 + 3-oxooctanoyl-acp + ACP | cytosol | 2.3.1.179, 2.3.1.41 | NODE_1_1959198_1960124 or NODE_1_787813_786908 or NODE_1_789092_788139 | -
(3R)-3-Hydroxypalmitoyl-[acyl-carrier-protein] hydro-lyase | R-3-hydroxypalmitoyl-acyl-carrierprotein- ⇌ H2O + (2E)-Hexadecenoyl-[acp] | cytosol | 2.3.1.85, 2.3.1.86 | NODE_1_1959198_1960124 or NODE_1_787813_786908 | -
Hexadecanoyl-[acyl-carrier protein]:malonyl-CoA C-acyltransferase(decarboxylating, oxoacyl- and enoyl-reducing) | H+ + NADH + (2E)-Hexadecenoyl-[acp] → NAD + hexadecanoyl-acp | cytosol | 1.3.1.9 | NODE_1_1959198_1960124 or NODE_1_787813_786908 | -
trans hexadecenoyl-[acp] reductase | H+ + NADH + (2E)-Hexadecenoyl-[acp] → NAD + Palmitoyl-ACP | cytosol | 1.3.1.9 | NODE_1_787825_786896 | -
(3R)-3-Hydroxybutanoyl-[acyl-carrier-protein] hydro-lyase | (R)-3-Hydroxydecanoyl-[acyl-carrier protein] ⇌ H2O + (2E)-Decenoyl-[acp] | cytosol | 2.3.1.85, 2.3.1.86 | NODE_1_1959198_1960124 or NODE_1_787813_786908 | -
Decanoyl-[acyl-carrier protein]:malonyl-CoA C-acyltransferase(decarboxylating, oxoacyl- and enoyl-reducing) | H+ + NADH + (2E)-Decenoyl-[acp] → NAD + Decanoyl-ACP | cytosol | 1.3.1.9 | NODE_1_1959198_1960124 or NODE_1_787813_786908 | -
Decanoyl-[acyl-carrier protein]:malonyl-[acyl-carrier-protein] C-acyltransferase (decarboxylating) | H+ + Decanoyl-ACP + Malonyl-acyl-carrierprotein- → CO2 + 3-oxododecanoyl-acp + ACP | cytosol | 2.3.1.179, 2.3.1.41 | NODE_1_1959198_1960124 or NODE_1_787813_786908 or NODE_1_789092_788139 | -
fatty-acyl-ACP hydrolase | H2O + Decanoyl-ACP → H+ + ACP + Decanoate | cytosol | 3.1.2.14 | - | -
(3R)-3-Hydroxybutanoyl-[acyl-carrier-protein] hydro-lyase | (R)-3-Hydroxyoctanoyl-[acyl-carrier protein] → H2O + (2E)-Octenoyl-[acp] | cytosol | 2.3.1.85, 2.3.1.86 | NODE_1_1959198_1960124 or NODE_1_787813_786908 | -
Octanoyl-[acyl-carrier protein]:malonyl-CoA C-acyltransferase(decarboxylating, oxoacyl- and enoyl-reducing) | H+ + NADH + (2E)-Octenoyl-[acp] → NAD + Octanoyl-ACP | cytosol | 1.3.1.9 | NODE_1_1959198_1960124 or NODE_1_787813_786908 | -
Octanoyl-[acyl-carrier protein]:malonyl-[acyl-carrier-protein] C-acyltransferase (decarboxylating) | H+ + Octanoyl-ACP + Malonyl-acyl-carrierprotein- → CO2 + 3-oxodecanoyl-acp + ACP | cytosol | 2.3.1.179, 2.3.1.41 | NODE_1_1959198_1960124 or NODE_1_787813_786908 or NODE_1_789092_788139 | -
fatty-acyl-ACP hydrolase | H2O + Octanoyl-ACP → H+ + ACP + octanoate | cytosol | 3.1.2.14 | - | -
(3R)-3-Hydroxypalmitoyl-[acyl-carrier-protein] hydro-lyase | HMA ⇌ H2O + (2E)-Tetradecenoyl-[acp] | cytosol | 2.3.1.85, 2.3.1.86 | NODE_1_1959198_1960124 or NODE_1_787813_786908 | -
Tetradecanoyl-[acyl-carrier protein]:malonyl-CoA C-acyltransferase(decarboxylating, oxoacyl- and enoyl-reducing) | H+ + NADH + (2E)-Tetradecenoyl-[acp] → NAD + Myristoyl-ACP | cytosol | 1.3.1.9 | NODE_1_1959198_1960124 or NODE_1_787813_786908 | -
Tetradecanoyl-[acyl-carrier protein]:malonyl-[acyl-carrier-protein] C-acyltransferase (decarboxylating) | H+ + Myristoyl-ACP + Malonyl-acyl-carrierprotein- → CO2 + 3-oxohexadecanoyl-acp + ACP | cytosol | 2.3.1.179, 2.3.1.41 | NODE_1_1959198_1960124 or NODE_1_787813_786908 or NODE_1_789092_788139 | -
fatty-acyl-ACP hydrolase | H2O + Myristoyl-ACP → H+ + ACP + Myristic acid | cytosol | 3.1.2.14 | - | -
Acyl-[acyl-carrier-protein]:malonyl-[acyl-carrier-protein] C-acyltransferase (decarboxylating) | H+ + Malonyl-acyl-carrierprotein- + Acetyl-ACP → CO2 + Acetoacetyl-ACP + ACP | cytosol | 2.3.1.179, 2.3.1.41 | NODE_1_1959198_1960124 or NODE_1_787813_786908 or NODE_1_789092_788139 | -
acyl-[acyl-carrier-protein]:NAD+ oxidoreductase | H+ + NADH + trans-2,3-Dehydroacyl-[acyl-carrier protein] → NAD + Acyl-[acyl-carrier protein] | cytosol | 1.3.1.9 | NODE_1_787825_786896 | -
(3R)-3-Hydroxypalmitoyl-[acyl-carrier protein] hydro-lyase | R-3-hydroxypalmitoyl-acyl-carrierprotein- ⇌ H2O + 2-Hexadecenoyl-[acyl-carrier protein] | cytosol | 4.2.1.59, 4.2.1.58, 4.2.1.60, 4.2.1.61 | - | -
rxn07579 | H+ + NADH + (2E)-Octadecenoyl-[acp] → NAD + Stearoyl-[acyl-carrier protein] | cytosol | 1.3.1.9 | NODE_1_787825_786896 | -
RXN-9548 | H2O + Stearoyl-[acyl-carrier protein] → H+ + ACP + ocdca | cytosol | 3.1.2.14 | - | -
3-hydroxyacyl-[acyl-carrier-protein] dehydratase (n-C12:1) | (R)-3-hydroxy-cis-dodec-5-enoyl-[acyl-carrier protein] → H2O + trans-3-cis-5-dodecenoyl-[acyl-carrier protein] | cytosol | 4.2.1.59, 4.2.1.58, 4.2.1.60, 4.2.1.61 | - | -
enoyl-[acyl-carrier-protein] reductase (NADH) (n-C12:1) | H+ + NADH + trans-3-cis-5-dodecenoyl-[acyl-carrier protein] ⇌ NAD + cis-dodec-5-enoyl-[acyl-carrier protein] | cytosol | 1.3.1.9 | NODE_1_787825_786896 | -
3-hydroxyacyl-[acyl-carrier-protein] dehydratase (n-C14:1) | (R)-3-hydroxy-cis-myristol-7-eoyl-[acyl-carrier protein] → H2O + trans-3-cis-7-myristoleoyl-[acyl-carrier protein] | cytosol | 4.2.1.59, 4.2.1.58, 4.2.1.60, 4.2.1.61 | - | -
enoyl-[acyl-carrier-protein] reductase (NADH) (n-C14:1) | H+ + NADH + trans-3-cis-7-myristoleoyl-[acyl-carrier protein] ⇌ NAD + Tetradecenoyl-ACP | cytosol | 1.3.1.9 | NODE_1_787825_786896 | -
3-hydroxyacyl-[acyl-carrier-protein] dehydratase (n-C16:1) | (R)-3-hydroxy-cis-palm-9-eoyl-[acyl-carrier protein] → H2O + trans-3-cis-9-palmitoleoyl-[acyl-carrier protein] | cytosol | 4.2.1.59, 4.2.1.58, 4.2.1.60, 4.2.1.61 | - | -
enoyl-[acyl-carrier-protein] reductase (NADH) (n-C16:1) | H+ + NADH + trans-3-cis-9-palmitoleoyl-[acyl-carrier protein] ⇌ NAD + Hexadecenoyl-ACP | cytosol | 1.3.1.9 | NODE_1_787825_786896 | -
3-hydroxyacyl-[acyl-carrier-protein] dehydratase (n-C18:0) | R-3-Hydroxyoctadecanoyl-acyl-carrierprotein- → H2O + trans-octadec-2-enoyl-[acyl-carrier protein] | cytosol | 4.2.1.59, 4.2.1.58, 4.2.1.60, 4.2.1.61 | - | -
3-hydroxyacyl-[acyl-carrier-protein] dehydratase (n-C18:1) | (R)-3-hydroxy-cis-vacc-11-enoyl-[acyl-carrier protein] → H2O + trans-3-cis-11-vacceoyl-[acyl-carrier protein] | cytosol | 4.2.1.59, 4.2.1.58, 4.2.1.60, 4.2.1.61 | - | -
enoyl-[acyl-carrier-protein] reductase (NADH) (n-C18:1) | H+ + NADH + trans-3-cis-11-vacceoyl-[acyl-carrier protein] ⇌ NAD + Octadecenoyl-ACP | cytosol | 1.3.1.9 | NODE_1_787825_786896 | -
fatty-acyl-ACP hydrolase | H2O + Octadecanoyl-ACP → H+ + ACP + ocdca | cytosol | 3.1.2.14 | - | -

Genes: NODE_1_1959198_1960124, NODE_1_787813_786908, NODE_1_789092_788139, NODE_1_787825_786896, NODE_1_920114_917949

Subsystem: cis-vaccenate biosynthesis